One subsystem of AGORA2 Escherichia coli 7 1982, a genome-scale metabolic model of Escherichia coli 7 1982, version 2.01: 8 reactions and 12 genes.

1. 2-Dehydro-3-deoxy-L-arabinonate hydro-lyase, EC 4.2.1.43
   2-Dehydro-3-deoxy-L-pentonate → 2,5-Dioxopentanoate + H2O  (cytosol)
   Genes: BC83_RS10505 or WP_000048190.1 or BC83_RS10600 or WP_000169624.1
   MetaNetX MNXR7131

2. L-ascorbate 6-phosphate lactonase, EC 3.1.1.-
   L-ascorbate-6-phosphate + H2O → 3-keto-L-gulonate-6-phosphate + H+  (cytosol)
   Genes: BC83_RS00325
   MetaNetX MNXR68413

3. galactarate dehydratase, EC 4.2.1.42
   D-Galactarate → 5-Dehydro-4-deoxy-D-glucarate + H2O  (cytosol)
   Genes: BC83_RS05520 or (WP_001226597.1 or BC83_RS02625)
   MetaNetX MNXR2498

4. 5-dehydro-4-deoxyglucarate aldolase, EC 4.1.2.20
   5-Dehydro-4-deoxy-D-glucarate → 2-Hydroxy-3-oxopropanoate + Pyruvate  (cytosol)
   Genes: BC83_RS05530
   MetaNetX MNXR2674

5. 2-dehydro-3-deoxyglucarate aldolase (EC 4.1.2.20)
   2-Hydroxy-3-oxopropanoate + Pyruvate ⇌ 2-Dehydro-3-deoxy-D-glucarate  (cytosol)
   Genes: BC83_RS05530
   MetaNetX MNXR6097

6. glucarate dehydratase, EC 4.2.1.40
   D-glucarate(2-) → 5-Dehydro-4-deoxy-D-glucarate + H2O  (cytosol)
   Genes: BC83_RS07205 or WP_000098255.1
   MetaNetX MNXR2675

7. D-glucarate hydro-lyase, EC 4.2.1.40
   D-glucarate(2-) → 2-Dehydro-3-deoxy-D-glucarate + H2O  (cytosol)
   Genes: WP_000098255.1 or BC83_RS07205
   MetaNetX MNXR17798

8. L-Gulono-1,4-lactone lactonohydrolase
   L-gulono-1,4-lactone + H2O ⇌ L-gulonate + H+  (cytosol)
   Genes: WP_000635546.1

Genes: BC83_RS10505, WP_000048190.1, BC83_RS10600, WP_000169624.1, BC83_RS05530, BC83_RS00325, BC83_RS05520, WP_001226597.1, BC83_RS02625, BC83_RS07205, WP_000098255.1, WP_000635546.1

Subsystem: Ascorbate and aldarate metabolism